Citric acid cycle in Staphylococcus aureus M0328
Subsystem of AGORA2 Staphylococcus aureus M0328, a genome-scale metabolic model of Staphylococcus aureus M0328, version 2.01. It holds 21 reactions and 21 genes.

reaction | equation | compartment | EC | gene rule | PMID
ACONTa: aconitase (half-reaction A, Citrate hydro-lyase) | Citrate ⇌ cis-Aconitate + Water | cytosol | 4.2.1.3 | unknown gene and SYG_RS08245 | -
ACONTb: aconitase (half-reaction B, Isocitrate hydro-lyase) | cis-Aconitate + Water ⇌ Isocitrate | cytosol | 4.2.1.3 | unknown gene and SYG_RS08245 | -
ICDHxi: isocitrate dehydrogenase NAD irreversible | Isocitrate + Nicotinamide adenine dinucleotide → 2-Oxoglutarate + Carbon dioxide + Nicotinamide adenine dinucleotide - reduced | cytosol | - | - | -
OOR2r: 2-oxoglutarate synthase (rev) | Carbon dioxide + Reduced ferredoxin + Succinyl-CoA ⇌ 2-Oxoglutarate + Coenzyme A + Oxidized ferredoxin + proton | cytosol | 1.2.7.3 | SYG_RS07940 or SYG_RS07945 | -
r0163c: 2-oxoglutarate dehydrogenase | 2-Oxoglutarate + proton + Thiamine diphosphate → 3-Carboxy-1-hydroxypropyl-ThPP + Carbon dioxide | cytosol | 1.2.4.2 | 1157021.3.900_12.peg or 1157021.3.901_11.peg | -
3CARLPDH: 3-Carboxy-1-hydroxypropyl-ThPP:lipoamide | 3-Carboxy-1-hydroxypropyl-ThPP + lipoamide ⇌ S-Succinyldihydrolipoamide + Thiamine diphosphate | cytosol | 1.2.4.2 | 1157021.3.900_12.peg or 1157021.3.901_11.peg | -
ICDHy: Isocitrate Dehydrogenase (NADP) | Isocitrate + Nicotinamide adenine dinucleotide phosphate → 2-Oxoglutarate + Carbon dioxide + Nicotinamide adenine dinucleotide phosphate - reduced | cytosol | 1.1.1.42 | 1157021.3.1246_7.peg | -
OAASr: Oxaloacetate synthase, reversible | Citrate + Coenzyme A + proton ⇌ Acetyl-CoA + Water + Oxaloacetate | cytosol | 2.3.3.1, 2.3.3.3, 4.1.3.7 | 1157021.3.1247.peg | -
MDH: Malate Dehydrogenase | L-malate + Nicotinamide adenine dinucleotide ⇌ proton + Nicotinamide adenine dinucleotide - reduced + Oxaloacetate | cytosol | 1.1.1.299, 1.1.1.37 | 1157021.3.2464_38.peg | -
PPCK: phosphoenolpyruvate carboxykinase | ATP + Oxaloacetate → ADP + Carbon dioxide + Phosphoenolpyruvate | cytosol | 4.1.1.49 | 1157021.3.1337_20.peg | -
SUCD4: succinate dehyrdogenase | Flavin adenine dinucleotide reduced + Ubiquinone-8 ⇌ Flavin adenine dinucleotide oxidized + Ubiquinol-8 | cytosol | 1.3.99.1 | (SYG_RS07225 and SYG_RS07230) or SYG_RS07220 | -
FRD7: fumarate reductase | Fumarate + Ubiquinol-8 → Ubiquinone-8 + Succinate | cytosol | 1.3.99.1 | - | -
SUCD1: succinate dehydrogenase | Flavin adenine dinucleotide oxidized + Succinate ⇌ Flavin adenine dinucleotide reduced + Fumarate | cytosol | 1.3.5.2 | SYG_RS07220 and SYG_RS07225 and SYG_RS07230 | -
FUM: Fumarase | Fumarate + Water ⇌ L-malate | cytosol | 4.2.1.2 | 1157021.3.1398_36.peg | -
MALFADOi: (S)-Malate:FAD oxidoreductase, irreversible | Flavin adenine dinucleotide oxidized + L-malate → Flavin adenine dinucleotide reduced + Oxaloacetate | cytosol | - | SYG_RS14750 or SYG_RS13570 | -
MDH2: Malate dehydrogenase (ubiquinone 8 as acceptor) | L-malate + Ubiquinone-8 → Oxaloacetate + Ubiquinol-8 | cytosol | 1.1.5.4 | 1157021.3.1892_40.peg | -
MDH3: Malate dehydrogenase (menaquinone 8 as acceptor) | L-malate + Menaquinone 8 → Menaquinol 8 + Oxaloacetate | cytosol | 1.1.5.4 | 1157021.3.1892_40.peg | -
SUCDi: succinate dehydrogenase (irreversible) | Ubiquinone-8 + Succinate → Fumarate + Ubiquinol-8 | cytosol | 1.3.5.2 | 1157021.3.628_32.peg or 1157021.3.629_27.peg or 1157021.3.630_28.peg | -
SUCDimq: succinate dehydrogenase (irreversible) (menaquinone8) | Menaquinone 8 + Succinate → Fumarate + Menaquinol 8 | cytosol | - | 1157021.3.628_32.peg or 1157021.3.629_27.peg or 1157021.3.630_28.peg | -
SUCOAS: succinyl-CoA synthetase (ADP-forming) | ATP + Coenzyme A + Succinate ⇌ ADP + hydrogenphosphate + Succinyl-CoA | cytosol | 6.2.1.5 | 1157021.3.731_21.peg or 1157021.3.732_20.peg | -
r0556ci: succinyl-CoA:enzyme N6-(dihydrolipoyl)lysine S-succinyltransferase, irreversible | dihydrolipoamide + Succinyl-CoA → S-Succinyldihydrolipoamide + Coenzyme A | cytosol | - | 1157021.3.900_12.peg or 1157021.3.901_11.peg | -

Genes: 1157021.3.900_12.peg, 1157021.3.901_11.peg, SYG_RS08245, 1157021.3.1398_36.peg, 1157021.3.1246_7.peg, SYG_RS14750, SYG_RS13570, 1157021.3.2464_38.peg, 1157021.3.1892_40.peg, 1157021.3.1247.peg, SYG_RS07940, SYG_RS07945, 1157021.3.1337_20.peg, SYG_RS07220, SYG_RS07225, SYG_RS07230, 1157021.3.628_32.peg, 1157021.3.629_27.peg, 1157021.3.630_28.peg, 1157021.3.731_21.peg, 1157021.3.732_20.peg